Cardiolipin Biosynthesis CL(a-13:0/a-17:0/i-14:0/a-13:0) (SMP0044432, PW045336)

Organism: Homo sapiens
Category: Disease

Summary
Cardiolipin (CL) is an important component of the inner mitochondrial membrane where it constitutes about 20% of the total lipid composition. It is essential for the optimal function of numerous enzymes that are involved in mitochondrial energy metabolism. (Wikipedia) Cardiolipin biosynthesis occurs mainly in the mitochondria, but there also exists an alternative synthesis route for CDP-diacylglycerol that takes place in the endoplasmic reticulum. This second route may supplement this pathway. All membrane-localized enzymes are coloured dark green in the image. First, dihydroxyacetone phosphate (or glycerone phosphate) from glycolysis is used by the cytosolic enzyme glycerol-3-phosphate dehydrogenase [NAD(+)] to synthesize sn-glycerol 3-phosphate. Second, the mitochondrial outer membrane enzyme glycerol-3-phosphate acyltransferase esterifies an acyl-group to the sn-1 position of sn-glycerol 3-phosphate to form 1-acyl-sn-glycerol 3-phosphate (lysophosphatidic acid or LPA). Third, the enzyme 1-acyl-sn-glycerol-3-phosphate acyltransferase converts LPA into phosphatidic acid (PA or 1,2-diacyl-sn-glycerol 3-phosphate) by esterifying an acyl-group to the sn-2 position of the glycerol backbone. PA is then transferred to the inner mitochondrial membrane to continue cardiolipin synthesis. Fourth, magnesium-dependent phosphatidate cytidylyltransferase catalyzes the conversion of PA into CDP-diacylglycerol. Fifth, CDP-diacylglycerol--glycerol-3-phosphate 3-phosphatidyltransferase synthesizes phosphatidylglycerophosphate (PGP). Sixth, phosphatidylglycerophosphatase and protein-tyrosine phosphatase dephosphorylates PGP to form phosphatidylglycerol (PG). Last, cardiolipin synthase catalyzes the synthesis of cardiolipin by transferring a phosphatidyl group from a second CDP-diacylglycerol to PG. It requires a divalent metal cation cofactor. Newly synthesized cardiolipins undergo remodeling, a process carried out by the enzyme tafazzin. A mutated tafazzin gene disrupts this post-synthetic remodeling and causes Barth syndrome (BTHS), an X-linked human disease (PMID: 16973164). BTHS patients seem to lack acyl specificity and consequently, many potential cardiolipin species can exist (PMID: 16226238).

Proteins
Phosphatidate cytidylyltransferase 2 (CDS2, O95674); Cardiolipin synthase (CRLS1, Q9UJA2); CDP-diacylglycerol--glycerol-3-phosphate 3-phosphatidyltransferase, mitochondrial (PGS1, Q32NB8); Glycerol-3-phosphate acyltransferase 1, mitochondrial (GPAM, Q9HCL2); Glycerol-3-phosphate dehydrogenase [NAD(+)], cytoplasmic (GPD1, P21695); Phosphatidylglycerophosphatase and protein-tyrosine phosphatase 1 (PTPMT1, Q8WUK0); 1-acyl-sn-glycerol-3-phosphate acyltransferase epsilon (AGPAT5, Q9NUQ2)

Metabolites
Anteisoheptadecanoyl-CoA; Anteisotridecanoyl-CoA; CDP-DG(a-13:0/a-17:0); CDP-DG(i-14:0/a-13:0); CL(a-13:0/a-17:0/i-14:0/a-13:0); Coenzyme A; Cytidine monophosphate; Cytidine triphosphate; Dihydroxyacetone phosphate; Glycerol 3-phosphate; Hydrogen Ion; LPA(a-13:0/0:0); NAD; NADH; PA(a-13:0/a-17:0); PG(a-13:0/a-17:0); PGP(a-13:0/a-17:0); Phosphate; Pyrophosphate; Water

Steps
1. NADH + Dihydroxyacetone phosphate + Hydrogen Ion => NAD + Glycerol 3-phosphate; enzyme: Glycerol-3-phosphate dehydrogenase [NAD(+)], cytoplasmic (GPD1)
2. Anteisotridecanoyl-CoA + Glycerol 3-phosphate => Coenzyme A + LPA(a-13:0/0:0); enzyme: Glycerol-3-phosphate acyltransferase 1, mitochondrial (GPAM)
3. Anteisoheptadecanoyl-CoA + LPA(a-13:0/0:0) => Coenzyme A + PA(a-13:0/a-17:0); enzyme: 1-acyl-sn-glycerol-3-phosphate acyltransferase epsilon (AGPAT5)
4. Cytidine triphosphate + PA(a-13:0/a-17:0) => CDP-DG(a-13:0/a-17:0) + Pyrophosphate; enzyme: Phosphatidate cytidylyltransferase 2 (CDS2); EC 2.7.7.41
5. CDP-DG(a-13:0/a-17:0) + Glycerol 3-phosphate => Cytidine monophosphate + PGP(a-13:0/a-17:0); enzyme: CDP-diacylglycerol--glycerol-3-phosphate 3-phosphatidyltransferase, mitochondrial (PGS1); EC 2.7.8.5
6. Water + PGP(a-13:0/a-17:0) => PG(a-13:0/a-17:0) + Phosphate; enzyme: Phosphatidylglycerophosphatase and protein-tyrosine phosphatase 1 (PTPMT1)
7. PG(a-13:0/a-17:0) + CDP-DG(i-14:0/a-13:0) => Cytidine monophosphate + CL(a-13:0/a-17:0/i-14:0/a-13:0); enzyme: Cardiolipin synthase (CRLS1)

Linked pathways
Glycolysis via Dihydroxyacetone phosphate

References
PMID 16678169, PMID 21173190, PMID 22409430, PMID 18238778, PMID 16460752, PMID 24549054, PMID 7772607, PMID 14702039, PMID 17974005